One subsystem of 2702.437 (emmamglass/bacterialvaginosis_interactions), a genome-scale metabolic model of Gardnerella vaginalis: 4 reactions and 2 genes.
The model file names no subsystems; reactions are grouped by the subsystem or pathway that their identifiers have in BiGG, VMH, KEGG or MetaCyc, so a group may be only a fragment of its pathway.
Identifiers like gvg:HMPREF0421_20841 are KEGG genes, often of other species, which seem to stand in for this genome's matching genes.

1. 2-phenyl-1,3-propanediol monocarbamate:NAD+ oxidoreductase, EC 1.1.1.1
   2-Phenyl-1,3-propanediol monocarbamate + NAD <=> 3-Carbamoyl-2-phenylpropionaldehyde + NADH + H+  (cytosol)
   Genes: gvg:HMPREF0421_20841

2. 4-hydroxy-5-phenyltetrahydro-1,3-oxazin-2-one:NAD+ oxidoreductase, EC 1.1.1.1
   4-Hydroxy-5-phenyltetrahydro-1,3-oxazin-2-one + NAD => 5-Phenyl-1,3-oxazinane-2,4-dione + NADH + H+  (cytosol)
   Genes: gvg:HMPREF0421_20841

3. alcophosphamide:NAD+ oxidoreductase, EC 1.1.1.1
   Aldophosphamide + NADH + H+ <=> Alcophosphamide + NAD  (cytosol)
   Genes: gvg:HMPREF0421_20841

4. 4-Glutathionyl Cyclophosphamide Hydrolase, EC 2.5.1.18
   GSH + Aldophosphamide <=> 4-Glutathionyl cyclophosphamide + H2O  (cytosol)
   Genes: abs:AZOBR_p1130155

Subsystem: Drug metabolism - cytochrome P450